Exchange and demand reactions in an organism or community that the file does not name
Subsystem of lane122s000518_bin.1.p (franciscozorrilla/soil_auxo), a genome-scale metabolic model of an organism or community that the file does not name. It holds 198 reactions.

Boundary reactions, cytosol, leaves the system: Molybdate; Siroheme.
Boundary reactions, extracellular space, both ways: (R)-Propane-1,2-diol; (S)-Propane-1,2-diol; 2',3'-Cyclic AMP; 2',3'-Cyclic CMP; 2',3'-Cyclic GMP; 2',3'-Cyclic UMP; 2,5-diketo-D-gluconate; 3 AMP; 3 CMP; Guanosine 3 phosphate; 3-Methylbutanoic acid; 3 UMP; 4-Aminobenzoate; 4-Hydroxyphenylacetate; Trans 4 Hydroxy L proline; 5-Aminopentanoate; 5-Dehydro-D-gluconate; L-alanine-D-glutamate-meso-2,6-diaminoheptanedioate-D-alanine; L-alanine-D-glutamate-meso-2,6-diaminoheptanedioate; Alpha L Arabinan; L Arabinitol; L Arabinitol; Acetate; Acetoacetate; Acetaldehyde; N-Acetyl-D-glucosamine 1-phosphate; N-Acetyl-D-glucosamine; N-Acetyl-L-glutamate; O-Acetyl-L-serine; R Acetoin; Adenine; Adenosine; Agmatine; D-Alanine; L-Alanine; D-Alanyl-D-alanine; N-Acetyl-D-glucosamine(anhydrous)N-Acetylmuramic acid; L-Arabinose; L-Arginine; L-Aspartate; Biotin; Butyrate (n-C4:0); Butanesulfonate; Butanesulfonate; Benzoate; Calcium; Cellobiose; Cys Gly; Methanethiol; Choline; Chorismate; Citrate; Chloride; CO2; Coenzyme A; Co2+; Cytosine; Copper; Cu+; L-Cysteine; Cytidine; Deoxyadenosine; Decanoate (n-C10:0); Dextrin; Dihydroxyacetone; Deoxyribose; Enterochelin; Ethanolamine; Ethanesulfonate; Ethanesulfonate; Formaldehyde; Fe2+; Iron (Fe3+); Ferrypyoverdine P putida KT2440 specific; Fe-enterobactin; Folate; Formate; N-Formimidoyl-L-glutamate; D-Fructose; Sn-Glycero-3-phosphocholine; Sn-Glycero-3-phosphoethanolamine; Glycerophosphoglycerol; Sn-Glycero-3-phospho-1-inositol; Glycerophosphoserine; Beta D glucose 6 phosphate; D-Galactose; D-Galactonate; Galactomannan(n=4 repeat units mannose, alpha-1,4 man); Galactomannan(n=6 repeat units mannose, alpha-1,4 man); D-Galacturonate; D-Glucose; Glucomannan (n=4 repeat units, glc beta-1,4 man); Glucomannan (n=6 repeat units, glc beta-1,4 man); D-Gluconate; D-Glucarate; D-Glucuronate; L-Glutamine; Beta-1,3/1,4-glucan (Barley, n=4, Glc beta1->3,4 Glc); Beta-1,3/1,4-glucan (Barley, n=6, Glc beta1->3,4 Glc); Gly asn L; D-Glyceraldehyde; Glycine betaine; Glycerol 3-phosphate; Glycerol; Glycolate; Guanosine; Reduced glutathione; Guanine; H2O; Hydrogen sulfide; H+; Hexanesulfonate; L-Histidine; L-Homoserine; Hexanoate (n-C6:0); Hypoxanthine; L-Isoleucine; Myo-Inositol; Inosine; Isethionic acid; Isethionate; Potassium; Lactose; L-Leucine; Laminaribiose; L-Lysine; Alpha Methyl D glucoside; L-Malate; Maltose; Maltohexaose; Maltotriose; Maltotetraose; Mannobiose (beta-1,4); Mannotriose (beta-1,4); Mannotetraose; Beta Methylglucoside; Melibiose; Methanol; D-Methionine; L-Methionine; L methionine R oxide; Magnesium; Manganese; D-Mannitol; Molybdate; Methanesulfonate; Nicotinate; Ammonium; NMN; Nitric oxide.
Boundary reactions, extracellular space, both ways: O2; Octanoate (n-C8:0); Ornithine; Oxalate; Phenylacetaldehyde; Pentanesulfonate; Phenylpyruvate; Phosphate; (R)-Pantothenate; Propionate (n-C3:0); Propanoyl phosphate; L-Proline; L-Prolinylglycine; Putrescine; Pyoverdine P putida specific; Pyruvate; Raffinose; D-Ribose; Riboflavin C17H20N4O6; L-Rhamnose; Sulfur; D-Sorbitol; Shikimate; Sulfite; Sulfate; Spermidine; Succinate; Sulfoacetate; Sulfoacetate; Taurine; Thiamin; L-Threonine; Trehalose; L-Tryptophan; Thiosulfate; L-Tyrosine; Urea; Uridine; L-Valine; Xanthosine; Xylotriose; D-Xylose; Xylan (4 backbone units, 1 glcur side chain); Xylan (8 backbone units, 2 glcur side chain); Xylobiose; Zinc.